Reactions with no subsystem in Lacinutrix sp. (strain 5H-3-7-4) (part 5 of 5)
Subsystem of Path2Models BMID000000141958, a genome-scale metabolic model of Lacinutrix sp. (strain 5H-3-7-4). It holds 664 reactions and 436 genes.

reaction | equation | compartment | EC | gene rule | PMID
MNXR61809_i | H2O + a O-sialoglycoprotein <-> a peptide | intracellular | 3.4.24.57 | MetaCyc_GHSZ_2631_MONOMER | -
MNXR61806_i | H2O + peptidoglycan <-> N-acetylmuramate + a peptide | intracellular | 3.4.24.32, 3.5.1.28 | MetaCyc_GHSZ_2621_MONOMER | -
MNXR61783_i | oligopeptide <-> a peptide | intracellular | 3.4.21.83, 3.4.24.16, 3.4.24.70 | MetaCyc_GHSZ_1530_MONOMER or MetaCyc_GHSZ_2400_MONOMER | -
MNXR6612_i: N4-(beta-N-Acetyl-D-glucosaminyl)-L-asparagine amidohydrolase | H2O + N(4)-(beta-N-acetyl-D-glucosaminyl)-L-asparagine zwitterion <-> H(+) + N-acetyl-beta-D-glucosaminylamine + L-aspartate(1-) | intracellular | 3.5.1.26 | MetaCyc_GHSZ_699_MONOMER | -
MNXR63856_i | sn-glycerol 1-phosphate(2-) + a diacylglycerol prolipoprotein <-> a prolipoprotein + sn-glycerol 3-phosphate(2-) | intracellular | - | MetaCyc_GHSZ_362_MONOMER or MetaCyc_GHSZ_991_MONOMER | -
MNXR61623_i | acetoacetate + butanoyl-CoA <-> butyrate + acetoacetyl-CoA | intracellular | 2.8.3.9 | - | -
MNXR22911_i | H2O + a trans-2-enoyl-CoA <-> a (3R)-3-hydroxyacyl-CoA | intracellular | 4.2.1.119 | MetaCyc_GHSZ_1636_MONOMER or MetaCyc_GHSZ_1643_MONOMER or MetaCyc_GHSZ_2521_MONOMER | -
MNXR22956_i | a cis-2-enoyl-CoA + H2O <-> a (3R)-3-hydroxyacyl-CoA | intracellular | 4.2.1.17 | MetaCyc_GHSZ_1636_MONOMER or MetaCyc_GHSZ_1643_MONOMER or MetaCyc_GHSZ_2521_MONOMER or MetaCyc_GHSZ_1142_MONOMER | -
MNXR20332_i | a cis-3-enoyl-CoA <-> a trans-2-enoyl-CoA | intracellular | 5.3.3.8 | MetaCyc_GHSZ_1637_MONOMER | -
MNXR22800_i | 2 a biotinylated [BCCP monomer] <-> a biotinylated [BCCP dimer] | intracellular | - | - | -
MNXR23192_i | H(+) + HSO(3)(-) <-> HSO(3)(-) | intracellular | - | - | -
MNXR63614_i | 2 H2O + 2 ATP + 2 L-glutamine zwitterion + cobyrinate <-> 3 H(+) + 2 ADP + 2 L-glutamate + 2 phosphate + cob(II)yrinic acid a,c diamide(4-) | intracellular | 6.3.5.11 | MetaCyc_GHSZ_1915_MONOMER | -
MNXR37935_i | a 5,10-methylene-tetrahydrofolate + ATP + L-glutamate <-> a 5,10-methylene-tetrahydrofolate + ADP + phosphate | intracellular | 6.3.2.17 | MetaCyc_GHSZ_1707_MONOMER | -
MNXR37110_i | ATP + an N10-formyl-tetrahydrofolate + L-glutamate <-> ADP + an N10-formyl-tetrahydrofolate + phosphate | intracellular | 6.3.2.17 | MetaCyc_GHSZ_1707_MONOMER | -
MNXR22733_i | 5,10-methenyl-tetrahydropteroyl-[γ-Glu](n) + H2O <-> an N10-formyl-tetrahydrofolate | intracellular | 3.5.4.9 | MetaCyc_GHSZ_382_MONOMER | -
MNXR37108_i | a tetrahydrofolate-glutamate + ATP + L-glutamate <-> a tetrahydrofolate-glutamate + ADP + phosphate | intracellular | 6.3.2.17 | MetaCyc_GHSZ_1707_MONOMER | -
MNXR21002_i | H(+) + methanol + indole-3-acetate <-> methyl indole-3-acetate + H2O | intracellular | 3.1.1.1 | MetaCyc_GHSZ_1773_MONOMER or MetaCyc_GHSZ_2347_MONOMER or MetaCyc_GHSZ_2674_MONOMER or MetaCyc_GHSZ_2901_MONOMER | -
MNXR62209_i | H2O + methyl (-)-jasmonate <-> H(+) + methanol + jasmonate | intracellular | 3.1.1.1 | MetaCyc_GHSZ_1773_MONOMER or MetaCyc_GHSZ_2347_MONOMER or MetaCyc_GHSZ_2674_MONOMER or MetaCyc_GHSZ_2901_MONOMER | -
MNXR24752_i | H(+) + methanol + salicylate <-> methyl salicylate + H2O | intracellular | 3.1.1.1 | MetaCyc_GHSZ_1773_MONOMER or MetaCyc_GHSZ_2347_MONOMER or MetaCyc_GHSZ_2674_MONOMER or MetaCyc_GHSZ_2901_MONOMER | -
MNXR30608_i: citrate hydroxymutase | isocitrate(3-) <-> citrate | intracellular | 4.2.1.3 | Lacal_0063 or Lacal_0064 | -
MNXR6217_i: 3-isopropylmalate dehydratase | (2S)-2-isopropylmalate(2-) <-> (2R,3S)-3-isopropylmalate(2-) | intracellular | 4.2.1.33 | Lacal_0596 or Lacal_0597 or MetaCyc_GHSZ_609_MONOMER or MetaCyc_GHSZ_610_MONOMER | -
MNXR59230_i: aryl-sulfate sulfohydrolase | H(+) + phenol + sulfate <-> aryl sulfate + H2O | intracellular | 3.1.6.1 | MetaCyc_GHSZ_2795_MONOMER | -
MNXR21667_i | 5'-chloro-5'-deoxyadenosine + phosphate <-> 5-chloro-5-deoxyribose 1-phosphate + adenine | intracellular | 2.4.2.1 | MetaCyc_GHSZ_645_MONOMER | -
MNXR21687_i | 5'-deoxy-5'-fluoroadenosine + phosphate <-> 5-fluoro-5-deoxy-D-ribose-1-phosphate + adenine | intracellular | 2.4.2.1 | MetaCyc_GHSZ_645_MONOMER | -
MNXR61591_i | H(+) + a dolichyl phosphate + GDP-alpha-D-mannose <-> GDP(2-) + a dolichyl β-D-mannosyl phosphate | intracellular | 2.4.1.83 | MetaCyc_GHSZ_1298_MONOMER | -
MNXR63988_i | H2O + dGDP + an oxidized NrdH glutaredoxin-like protein <-> GDP(2-) + a reduced NrdH glutaredoxin-like protein | intracellular | 1.17.4.- | - | -
MNXR63987_i | H2O + dADP + an oxidized NrdH glutaredoxin-like protein <-> ADP + a reduced NrdH glutaredoxin-like protein | intracellular | 1.17.4.- | - | -
MNXR62119_i | CDP + an oxidized NrdH glutaredoxin-like protein <-> H2O + dCDP + a reduced NrdH glutaredoxin-like protein | intracellular | 1.17.4.- | - | -
MNXR63986_i | UDP + a reduced NrdH glutaredoxin-like protein <-> H2O + dUDP + an oxidized NrdH glutaredoxin-like protein | intracellular | 1.17.4.- | - | -
MNXR55552_i | H(+) + guanosine 3',5'-bis(diphosphate) + AMP <-> ATP + GDP(2-) | intracellular | 2.7.6.5 | MetaCyc_GHSZ_209_MONOMER | -
MNXR61574_i | Glucomannan + GDP-alpha-D-mannose <-> Glucomannan + GDP(2-) | intracellular | 2.4.1.32 | MetaCyc_GHSZ_658_MONOMER | -
MNXR20666_i | H2O + a protein-L-tyrosine phosphate <-> a [protein]-L-tyrosine + phosphate | intracellular | 3.1.3.48 | MetaCyc_GHSZ_16_MONOMER | -
MNXR19561_i | H(+) + ADP + a protein-L-tyrosine phosphate <-> ATP + a [protein]-L-tyrosine | intracellular | 2.7.10.1, 2.7.10.2 | MetaCyc_GHSZ_136_MONOMER | -
MNXR24216_i | 3-methyladenine + a DNA containing a purinic site <-> a DNA with alkylated adenine + H2O | intracellular | 3.2.2.20 | MetaCyc_GHSZ_1272_MONOMER | -
MNXR726_i: ATP:1,6-anhydro-N-acetylmuramate 6-phosphotransferase | H2O + 1,6-anhydro-N-acetyl-beta-muramate + ATP <-> H(+) + N-acetyl-beta-muramate 6-phosphate + ADP | intracellular | 2.7.1.170 | MetaCyc_GHSZ_1700_MONOMER | -
MNXR61732_i | H2O + a glycopeptide-D-mannosyl-N4-(N-acetyl-D-glucosaminyl)2-asparagine <-> a glycopeptide-D-mannosyl-N4-N-acetyl-D-glucosamine + N-acetyl-D-glucosamine-asparagine | intracellular | 3.2.1.96 | MetaCyc_GHSZ_1669_MONOMER | -
MNXR62029_i | H2O + methylacrylyl-CoA <-> 3-hydroxy-2-methylpropanoyl-CoA(4-) | intracellular | 4.2.1.17 | MetaCyc_GHSZ_1636_MONOMER or MetaCyc_GHSZ_1643_MONOMER or MetaCyc_GHSZ_2521_MONOMER or MetaCyc_GHSZ_1142_MONOMER | -
MNXR9196_i | a 16S rRNA pseudouridine516 <-> a 16S rRNA uridine516 | intracellular | 5.4.99.19 | MetaCyc_GHSZ_379_MONOMER or MetaCyc_GHSZ_2571_MONOMER | -
MNXR20037_i | a cis-Δ3-decenoyl-[acp] <-> a trans-Δ2-decenoyl-[acp] | intracellular | 5.3.3.14 | - | -
MNXR62348_i | a peptidoglycan dimer (meso-diaminopimelate containing) + 2 H2O <-> a peptidoglycan with D,D cross-links (meso-diaminopimelate containing) + 2 D-alanine zwitterion + Undecaprenyl diphosphate | intracellular | 3.4.16.4 | MetaCyc_GHSZ_566_MONOMER | -
MNXR21182_i | 4 H2O + 2 a peptidoglycan dimer (mycobacteria) <-> H(+) + a peptidoglycan with D,D cross-links (mycobacteria) + 4 D-alanine zwitterion + ω, mono-trans,octa-cis-decaprenyl diphosphate | intracellular | - | MetaCyc_GHSZ_1111_MONOMER | -
MNXR21372_i | H(+) + ω, mono-trans,octa-cis-decaprenyl diphosphate + a peptidoglycan dimer (mycobacteria) <-> 2 N-acetylglucosamine--N-acetylmuramyl-(pentapeptide) pyrophosphoryl-decaprenol | intracellular | 2.4.1.- | MetaCyc_GHSZ_1111_MONOMER | -
MNXR62270_i | H(+) + N-acetylglucosamine--N-acetylmuramyl-(pentapeptide) pyrophosphoryl-decaprenol + UDP <-> N-acetylmuramoyl-pentapeptide-diphospho-decaprenol + UDP-N-acetyl-alpha-D-glucosamine(2-) | intracellular | 2.4.1.227 | MetaCyc_GHSZ_561_MONOMER | -
MNXR62269_i | UDP-N-acetylmuramoyl-L-alanyl-D-glutamyl-6-carboxy-L-lysyl-D-alanyl-D-alanine + trans,octacis-decaprenyl phosphate <-> N-acetylmuramoyl-pentapeptide-diphospho-decaprenol + UMP(2-) | intracellular | 2.7.8.- | MetaCyc_GHSZ_564_MONOMER | -
MNXR61617_i | UMP(2-) + α-D-galactosyl-diphosphoundecaprenol <-> ditrans,octacis-undecaprenyl phosphate + UDP-alpha-D-galactose | intracellular | 2.7.8.6 | MetaCyc_GHSZ_1060_MONOMER or MetaCyc_GHSZ_1066_MONOMER | -
MNXR37391_i | ditrans,octacis-undecaprenyl phosphate + UDP-N-acetylmuramoyl-L-alanyl-γ-D-glutamyl-L-lysyl-D-alanine <-> N-acetylmuramoyl-L-alanyl-γ-D-glutamyl-L-lysyl- D-alanyl-diphosphoundecaprenol + UMP(2-) | intracellular | 2.7.8.13 | MetaCyc_GHSZ_564_MONOMER | -
RXN-14025 | UMP(2-) + H2O <-> uridine + phosphate | intracellular | - | MetaCyc_GHSZ_2181_MONOMER or MetaCyc_GHSZ_3014_MONOMER | -
MNXR36198_i | UDP-N-acetylmuramoyl-L-alanyl-gamma-D-glutamyl-L-lysyl-D-alanyl-D-alanine(3-) + ditrans,octacis-undecaprenyl phosphate <-> undecaprenyldiphosphonato-N-acetylmuramoyl-L-alanyl-D-gamma-glutamyl-L-lysyl-D-alanyl-D-alanine + UMP(2-) | intracellular | 2.7.8.13 | MetaCyc_GHSZ_564_MONOMER | -
MNXR62417_i | UDP + N-acetyl-α-D-glucosaminide- <-> UDP-N-acetyl-alpha-D-glucosamine(2-) + β-D-glucuronosyl- | intracellular | 2.4.1.212 | MetaCyc_GHSZ_544_MONOMER | -
MNXR61556_i | UDP + β-D-glucuronosyl- <-> UDP-alpha-D-glucuronate(3-) + N-acetyl-α-D-glucosaminide- | intracellular | 2.4.1.212 | MetaCyc_GHSZ_544_MONOMER | -
MNXR21181_i | 4 H2O + 2 a peptidoglycan dimer (mycobacteria) <-> H(+) + a peptidoglycan with L,D cross-links (mycobacteria) + 4 D-alanine zwitterion + ω, mono-trans,octa-cis-decaprenyl diphosphate | intracellular | - | - | -
MNXR612_i: D-Ala-D-Ala dipeptidase | H2O + D-alanyl-D-alanine <-> 2 D-alanine zwitterion | intracellular | 3.4.13.22, 3.4.17.14 | MetaCyc_GHSZ_1880_MONOMER | -
MNXR61525_i | undecaprenyldiphosphonato-N-acetyl-(N-acetylglucosaminyl)muramoyl-L-alanyl-gamma-D-glutamyl-L-lysyl-D-alanyl-D-alanine + peptidoglycan <-> peptidoglycan + Undecaprenyl diphosphate | intracellular | 2.4.1.129 | MetaCyc_GHSZ_566_MONOMER or MetaCyc_GHSZ_929_MONOMER or MetaCyc_GHSZ_1111_MONOMER or MetaCyc_GHSZ_1186_MONOMER or MetaCyc_GHSZ_1541_MONOMER | -
MNXR62355_i | H(+) + a peptidoglycan dimer (tetrapeptide) + Undecaprenyl diphosphate <-> 2 N-acetylmuramoyl-L-alanyl-D-isoglutaminyl-N-(β-D-asparaginyl)-L-lysyl-D-alanine-diphosphoundecaprenyl-N-acetylglucosamine | intracellular | 2.4.1.129 | MetaCyc_GHSZ_566_MONOMER or MetaCyc_GHSZ_929_MONOMER or MetaCyc_GHSZ_1111_MONOMER or MetaCyc_GHSZ_1186_MONOMER or MetaCyc_GHSZ_1541_MONOMER | -
MNXR62347_i | H(+) + a peptidoglycan dimer (S. aureus) + Undecaprenyl diphosphate <-> 2 undecaprenyldiphospho-N-acetyl-(N-acetylglucosaminyl)muramoyl-L-alanyl-D-isoglutaminyl-(glycyl)5-L-lysyl-D-alanyl-D-alanine | intracellular | 2.4.1.129 | MetaCyc_GHSZ_566_MONOMER or MetaCyc_GHSZ_929_MONOMER or MetaCyc_GHSZ_1111_MONOMER or MetaCyc_GHSZ_1186_MONOMER or MetaCyc_GHSZ_1541_MONOMER | -
MNXR63920_i | H(+) + a peptidoglycan dimer (meso-diaminopimelate containing) + Undecaprenyl diphosphate <-> 2 N-acetylmuramoyl-L-alanyl-D-glutamyl-meso-2,6-diaminopimelyl-D-alanyl-D-alanine-diphosphoundecaprenyl-N-acetylglucosamine | intracellular | 2.4.1.129 | MetaCyc_GHSZ_566_MONOMER or MetaCyc_GHSZ_929_MONOMER or MetaCyc_GHSZ_1111_MONOMER or MetaCyc_GHSZ_1186_MONOMER or MetaCyc_GHSZ_1541_MONOMER | -
MNXR62357_i | H(+) + a peptidoglycan dimer (E. faeciums) + Undecaprenyl diphosphate <-> 2 N-acetylmuramoyl-L-alanyl-D-isoglutaminyl-N-(β-D-asparaginyl)-L-lysyl-D-alanyl-D-alanine-diphosphoundecaprenyl-N-acetylglucosamine | intracellular | 2.4.1.129 | MetaCyc_GHSZ_566_MONOMER or MetaCyc_GHSZ_929_MONOMER or MetaCyc_GHSZ_1111_MONOMER or MetaCyc_GHSZ_1186_MONOMER or MetaCyc_GHSZ_1541_MONOMER | -
MNXR14493_i | H2O + alpha-maltose <-> 2 alpha-D-glucose | intracellular | 3.2.1.107, 3.2.1.20, 3.2.1.22, 3.2.1.48, 3.2.1.84 | MetaCyc_GHSZ_682_MONOMER or MetaCyc_GHSZ_2725_MONOMER | -
MNXR61972_i | ADP + alpha-D-glucose <-> ADP-D-glucose + alpha-D-glucose | intracellular | 2.4.1.21 | MetaCyc_GHSZ_846_MONOMER or MetaCyc_GHSZ_2728_MONOMER | -
MNXR61970_i | alpha-D-glucose <-> glycogen | intracellular | 2.4.1.18 | MetaCyc_GHSZ_2726_MONOMER | -
MNXR22897_i | glycogen <-> a glucosylated glycogenin | intracellular | 2.4.1.18 | - | -
MNXR61973_i | limit dextrin + alpha-D-glucose 1-phosphate(2-) <-> glycogen + phosphate | intracellular | 2.4.1.1 | - | -
MNXR63227_i | H2O + glycogen <-> linear maltodextrin | intracellular | 3.2.1.68 | - | -
MNXR61837_i | linear maltodextrin <-> a maltooligosyl-trehalose | intracellular | 5.4.99.15 | - | -
MNXR61690_i | alpha,alpha-trehalose + linear maltodextrin <-> a maltooligosyl-trehalose | intracellular | 3.2.1.141 | MetaCyc_GHSZ_680_MONOMER or MetaCyc_GHSZ_681_MONOMER or MetaCyc_GHSZ_683_MONOMER or MetaCyc_GHSZ_691_MONOMER | -
MNXR62565_i | starch + H2O <-> D-glucopyranose + linear maltodextrin + beta-maltose | intracellular | 3.2.1.- | MetaCyc_GHSZ_680_MONOMER or MetaCyc_GHSZ_681_MONOMER or MetaCyc_GHSZ_683_MONOMER or MetaCyc_GHSZ_691_MONOMER | -
MNXR39720_i | H2O + alpha-maltotriose <-> beta-maltose + alpha-D-glucose | intracellular | 3.2.1.20 | MetaCyc_GHSZ_682_MONOMER or MetaCyc_GHSZ_2725_MONOMER | -
MNXR39730_i | beta-D-glucose + alpha-maltotetraose <-> alpha-maltotriose + beta-maltose | intracellular | 2.4.1.25 | - | -
MNXR61672_i | starch + H2O <-> glucose + beta-maltose | intracellular | 3.2.1.1 | MetaCyc_GHSZ_680_MONOMER or MetaCyc_GHSZ_681_MONOMER or MetaCyc_GHSZ_683_MONOMER or MetaCyc_GHSZ_691_MONOMER | -
MNXR39737_i | alpha-maltotriose + alpha-D-glucose 1-phosphate(2-) <-> alpha-maltotetraose + phosphate | intracellular | 2.4.1.1 | - | -
MNXR63884_i | H2O + limit dextrin <-> alpha-maltotetraose + a debranched limit dextrin | intracellular | 3.2.1.33 | - | -
MNXR63373_i | alpha-D-glucose <-> starch | intracellular | 2.4.1.18 | MetaCyc_GHSZ_2726_MONOMER | -
MNXR22478_i | starch + H2O <-> a large-branched glucan | intracellular | 3.2.1.1 | MetaCyc_GHSZ_680_MONOMER or MetaCyc_GHSZ_681_MONOMER or MetaCyc_GHSZ_683_MONOMER or MetaCyc_GHSZ_691_MONOMER | -
MNXR62020_i | H2O + alpha-D-glucose <-> alpha-D-glucose + alpha-D-glucose | intracellular | 3.2.1.20 | MetaCyc_GHSZ_682_MONOMER or MetaCyc_GHSZ_2725_MONOMER | -
MNXR14470_i | H2O + nigerose <-> 2 alpha-D-glucose | intracellular | 3.2.1.-, 3.2.1.20, 3.2.1.3 | MetaCyc_GHSZ_1366_MONOMER or MetaCyc_GHSZ_1505_MONOMER or MetaCyc_GHSZ_1606_MONOMER | -
MNXR61734_i | H2O + alpha-D-glucose <-> alpha-maltohexaose + alpha-D-glucose | intracellular | 3.2.1.1, 3.2.1.98 | MetaCyc_GHSZ_680_MONOMER or MetaCyc_GHSZ_681_MONOMER or MetaCyc_GHSZ_683_MONOMER or MetaCyc_GHSZ_691_MONOMER | -
MNXR61869_i | H2O + alpha-D-glucose <-> alpha-maltopentaose + alpha-D-glucose | intracellular | 3.2.1.1 | MetaCyc_GHSZ_680_MONOMER or MetaCyc_GHSZ_681_MONOMER or MetaCyc_GHSZ_683_MONOMER or MetaCyc_GHSZ_691_MONOMER | -
MNXR36795_i | phosphate + α-kojibiose <-> beta-D-glucose 1-phosphate(2-) + alpha-D-glucose | intracellular | 2.4.1.230 | MetaCyc_GHSZ_684_MONOMER | -
MNXR37313_i | beta-D-glucose 1-phosphate(2-) <-> alpha-D-glucose 1-phosphate(2-) | intracellular | - | - | -
MNXR61645_i | double-stranded DNA <-> a 5' phosphodinucleotide + a 5'-phosphooligonucleotide | intracellular | 3.1.21.1 | MetaCyc_GHSZ_1517_MONOMER | -
MNXR24324_i | AMP + RNase II substrate with no poly-A tail <-> RNase II poly-A substrate mRNA | intracellular | 3.1.13.1 | MetaCyc_GHSZ_2706_MONOMER or MetaCyc_GHSZ_2707_MONOMER or MetaCyc_GHSZ_1017_MONOMER | -
MNXR3187_i: R03445 | H(+) + 4-(2-aminophenyl)-2,4-dioxobutanoate <-> H(+) + kynurenate + H2O | intracellular | - | - | -
MNXR56106_i | H(+) + picolinate + H2O <-> 2-aminomuconic 6-semialdehyde | intracellular | - | - | -
MNXR59571_i: R03954 | H(+) + H2O + xanthurenate <-> H(+) + 4-(2-amino-3-hydroxyphenyl)-2,4-dioxobutanoate | intracellular | - | - | -
MNXR61838_i | ATP + double-stranded DNA <-> a negatively supercoiled DNA + ADP + phosphate | intracellular | 5.99.1.3 | MetaCyc_GHSZ_370_MONOMER or MetaCyc_GHSZ_2442_MONOMER or MetaCyc_GHSZ_2651_MONOMER | -
MNXR20040_i | a negatively supercoiled DNA <-> a relaxed DNA | intracellular | 5.99.1.2 | MetaCyc_GHSZ_1560_MONOMER or MetaCyc_GHSZ_2570_MONOMER | -
MNXR19579_i | H(+) + a protein N-phospho-L-histidine + ADP <-> ATP + a [protein]-L-histidine | intracellular | 2.7.13.3 | MetaCyc_GHSZ_801_MONOMER or MetaCyc_GHSZ_802_MONOMER or MetaCyc_GHSZ_1356_MONOMER | -
MNXR62753_i | alginate <-> an oligosaccharides with 4-deoxy-α-D-gluc-4-enuronosyl end | intracellular | 4.2.2.3 | MetaCyc_GHSZ_1774_MONOMER or MetaCyc_GHSZ_1776_MONOMER or MetaCyc_GHSZ_1782_MONOMER or MetaCyc_GHSZ_2247_MONOMER or MetaCyc_GHSZ_1775_MONOMER | -
MNXR62754_i | 4-deoxy-β-L-threo-hex-4-enopyranuronose <-> an oligosaccharides with 4-deoxy-α-D-gluc-4-enuronosyl end | intracellular | - | - | -
MNXR61833_i | alginate <-> oligosaccharides with 4-deoxy-α-L-erythro-hex-4-enopyranuronosyl end | intracellular | 4.2.2.3 | MetaCyc_GHSZ_1774_MONOMER or MetaCyc_GHSZ_1776_MONOMER or MetaCyc_GHSZ_1782_MONOMER or MetaCyc_GHSZ_2247_MONOMER or MetaCyc_GHSZ_1775_MONOMER | -
MNXR19366_i | CoA + O-palmitoyl-[myelin proteolipid] <-> MNXM19499_i + palmitoyl-CoA | intracellular | 2.3.1.100 | MetaCyc_GHSZ_1304_MONOMER | -
MNXR24228_i | GlcNAc-1,6-anhMurNAc-L-Ala-γ-D-Glu-DAP-D-Ala + H2O <-> N-acetyl-β-D-glucosamine(anhydrous)-N-acetylmuramate + L-alanyl-gamma-D-glutamyl-meso-diaminopimelate-D-alanine | intracellular | 3.5.1.28 | MetaCyc_GHSZ_2621_MONOMER | -
MNXR63890_i | N-acetyl-beta-D-glucosamine + 1,6-anhydro-N-acetyl-beta-muramate <-> N-acetyl-β-D-glucosamine(anhydrous)-N-acetylmuramate + H2O | intracellular | 3.2.1.52 | MetaCyc_GHSZ_2611_MONOMER | -
MNXR63871_i | ADP + single-stranded DNA + phosphate <-> a supercoiled duplex DNA + ATP | intracellular | - | MetaCyc_GHSZ_47_MONOMER or MetaCyc_GHSZ_962_MONOMER or MetaCyc_GHSZ_2902_MONOMER or MetaCyc_GHSZ_2908_MONOMER | -
MNXR56429_i | H(+) + serine zwitterion + phosphate <-> H(+) + O-phosphonatooxyserine(2-) + H2O | intracellular | 3.1.3.3 | MetaCyc_GHSZ_2612_MONOMER | -
MNXR26369_i | H(+) + UDP-N-acetylmuramoyl-L-alanyl-gamma-D-glutamyl-L-lysyl-D-alanyl-D-alanine(3-) + ADP + phosphate <-> ATP + D-alanyl-D-alanine + UDP-N-acetylmuramoyl-L-alanyl-D-gamma-glutamyl-L-lysine(3-) | intracellular | 6.3.2.10 | MetaCyc_GHSZ_1710_MONOMER | -
MNXR22021_i | H2O + salicyl-6-hydroxy-2-cyclohexene-on-oyl <-> H(+) + salicyl alcohol + 6-hydroxy-2-cyclohexen-one-carboxylate | intracellular | 3.1.1.1 | MetaCyc_GHSZ_1773_MONOMER or MetaCyc_GHSZ_2347_MONOMER or MetaCyc_GHSZ_2674_MONOMER or MetaCyc_GHSZ_2901_MONOMER | -
MNXR22022_i | H2O + benzyl-6-hydroxy-2-cyclohexene-on-oyl <-> H(+) + benzyl alcohol + 6-hydroxy-2-cyclohexen-one-carboxylate | intracellular | 3.1.1.1 | MetaCyc_GHSZ_1773_MONOMER or MetaCyc_GHSZ_2347_MONOMER or MetaCyc_GHSZ_2674_MONOMER or MetaCyc_GHSZ_2901_MONOMER | -
MNXR48354_i | a tRNA pseudouridine38-40 <-> a tRNA uridine38-40 | intracellular | 5.4.99.12 | MetaCyc_GHSZ_572_MONOMER or MetaCyc_GHSZ_1275_MONOMER or MetaCyc_GHSZ_1747_MONOMER or MetaCyc_GHSZ_348_MONOMER | -
MNXR22554_i | H(+) + urea + L-canaline <-> L-canavanine + H2O | intracellular | 3.5.3.1 | MetaCyc_GHSZ_1561_MONOMER or MetaCyc_GHSZ_2383_MONOMER | -
MNXR62415_i | H2O + an N-acetyl-D-galactosalaminyl-[glycoprotein] <-> Polysaccharide + N-acetyl-beta-D-galactosamine | intracellular | 3.2.1.52 | MetaCyc_GHSZ_2611_MONOMER | -
MNXR62645_i | H2O + beta-D-GlcpNAc-(1->4)-beta-D-GlcpNAc-(1->4)-beta-D-GlcpNAc <-> N-acetyl-D-glucosamine + N,N'-diacetylchitobiose | intracellular | 3.2.1.52 | MetaCyc_GHSZ_2611_MONOMER | -
MNXR61712_i | an N-acetyl-β-D-hexosaminide + H2O <-> an N-acetyl-β-D-hexosamine + A | intracellular | 3.2.1.52 | MetaCyc_GHSZ_2611_MONOMER | -
MNXR56638_i: chloride:hydrogen-peroxide oxidoreductase | 2 H2O + chloride salt <-> H(+) + hydrogen peroxide + A + Cl(-) | intracellular | 1.11.1.10, 1.11.1.- | MetaCyc_GHSZ_2890_MONOMER | -
RXN-14026 | CMP + H2O <-> cytidine + phosphate | intracellular | - | MetaCyc_GHSZ_2181_MONOMER or MetaCyc_GHSZ_3014_MONOMER | -
MNXR20373_i | H(+) + alpha-D-galactose 1-phosphate(2-) + ADP <-> ATP + alpha-D-galactose | intracellular | 2.7.1.6 | - | -
MNXR8754_i | beta-D-galactose <-> alpha-D-galactose | intracellular | 5.1.3.3, 5.1.3.- | MetaCyc_GHSZ_2275_MONOMER | -
MNXR62226_i | glycolaldehyde + 2-amino-6-(hydroxymethyl)-7,8-dihydropteridin-4-ol <-> 7,8-dihydromonapterin | intracellular | 4.1.2.25 | MetaCyc_GHSZ_1010_MONOMER | -
MNXR62032_i | (S)-methylmalonyl-CoA <-> (R)-methylmalonyl-CoA | intracellular | 5.1.99.1 | MetaCyc_GHSZ_986_MONOMER | -
MNXR37417_i | H(+) + ADP + beta-D-fructofuranose 6-phosphate(2-) <-> keto-D-fructose + ATP | intracellular | 2.7.1.4 | MetaCyc_GHSZ_2545_MONOMER | -
MNXR2316_i | (6R)-5,10-methenyltetrahydrofolate + ADP + phosphate <-> (6S)-5-formyltetrahydrofolate(2-) + ATP | intracellular | 6.3.3.2 | MetaCyc_GHSZ_834_MONOMER | -
MNXR22480_i | H2O + a long-linear glucan <-> a short glucan | intracellular | 3.2.1.1 | MetaCyc_GHSZ_680_MONOMER or MetaCyc_GHSZ_681_MONOMER or MetaCyc_GHSZ_683_MONOMER or MetaCyc_GHSZ_691_MONOMER | -
MNXR24138_i | a DNA containing a apyrimidinic site <-> a damaged DNA pyrimidine | intracellular | 4.2.99.18 | MetaCyc_GHSZ_1232_MONOMER or MetaCyc_GHSZ_2416_MONOMER | -
MNXR20028_i | a 3'-terminal unsaturated sugar + a 5'-phosphopolynucleotide <-> a DNA containing abasic site | intracellular | 4.2.99.18 | MetaCyc_GHSZ_1232_MONOMER or MetaCyc_GHSZ_2416_MONOMER | -
MNXR62102_i | ATP + cob(I)yrinate a,c-diamide <-> adenosylcob(III)yrinate a,c-diamide + triphosphate(4-) | intracellular | 2.5.1.17 | MetaCyc_GHSZ_140_MONOMER | -
MNXR20038_i | a protein with correct disulfide bonds <-> a protein with incorrect disulfide bonds | intracellular | 5.3.4.1 | MetaCyc_GHSZ_2236_MONOMER | -
MNXR300_i: D-arabinose-5-phosphate aldose-ketose-isomerase | D-arabinose 5-phosphate <-> D-ribulose 5-phosphate(2-) | intracellular | 5.3.1.13 | MetaCyc_GHSZ_99_MONOMER | -
MNXR49336_i | peptidylproline (ω = 180) <-> peptidylproline (ω = 0) | intracellular | 5.2.1.8 | MetaCyc_GHSZ_55_MONOMER or MetaCyc_GHSZ_74_MONOMER or MetaCyc_GHSZ_76_MONOMER or MetaCyc_GHSZ_586_MONOMER or MetaCyc_GHSZ_1891_MONOMER or MetaCyc_GHSZ_1973_MONOMER or MetaCyc_GHSZ_96_MONOMER | -
MNXR62606_i | H2O + Asn-tRNA(Asn) <-> 2 H(+) + L-asparagine zwitterion + tRNA(Asn) | intracellular | 3.1.1.29 | MetaCyc_GHSZ_776_MONOMER | -
MNXR37688_i | ADP + phosphate + 4-(2'-carboxyphenyl)-4-oxobutyryl-CoA <-> CoA + 2-succinatobenzoate + ATP | intracellular | 6.2.1.26 | MetaCyc_GHSZ_2358_MONOMER | -
MNXR37040_i: beta-Lactamhydrolase | beta-lactam + H2O <-> a substituted β-amino acid | intracellular | 3.5.2.6 | MetaCyc_GHSZ_172_MONOMER or MetaCyc_GHSZ_599_MONOMER or MetaCyc_GHSZ_1121_MONOMER or MetaCyc_GHSZ_1752_MONOMER or MetaCyc_GHSZ_2819_MONOMER | -
MNXR49662_i | cellodextrin <-> cellulose + H2O | intracellular | 3.2.1.4 | MetaCyc_GHSZ_1366_MONOMER or MetaCyc_GHSZ_1505_MONOMER or MetaCyc_GHSZ_1606_MONOMER or MetaCyc_GHSZ_2802_MONOMER | -
MNXR63873_i | single-stranded DNA <-> a short RNA Segment | intracellular | 2.7.7.- | MetaCyc_GHSZ_448_MONOMER | -
MNXR63918_i | H2O + 3-trans,5-cis-tetradecadienoyl-CoA <-> H(+) + CoA + 3-trans,5-cis-tetradecadienoate | intracellular | 3.1.2.- | - | -
MNXR63919_i | 3-trans,5-cis-tetradecadienoyl-CoA <-> 2-trans,5-cis-tetradecadienoyl-CoA | intracellular | - | - | -
MNXR24269_i | H2O + 2-trans,5-cis-tetradecadienoyl-CoA <-> 3-hydroxy-5-cis-tetradecenoyl-CoA | intracellular | - | MetaCyc_GHSZ_1636_MONOMER or MetaCyc_GHSZ_1643_MONOMER or MetaCyc_GHSZ_2521_MONOMER | -
MNXR61477_i | H2O + an (S)-2-haloacid <-> (R)-2-hydroxyacid + halide | intracellular | 3.8.1.10, 3.8.1.2 | MetaCyc_GHSZ_2830_MONOMER | -
MNXR20312_i | a protein with oxidized disulfide bonds <-> a protein with reduced sulfide groups | intracellular | - | MetaCyc_GHSZ_2827_MONOMER | -
MNXR36807_i | 1-ammonio-1-deoxy-scyllo-inositol + 2-oxoglutaramate <-> L-glutamine zwitterion + 2D-2,3,5/4,6-pentahydroxycyclohexanone | intracellular | 2.6.1.50 | MetaCyc_GHSZ_2237_MONOMER | -
MNXR62706_i | 5-dehydro-4-deoxy-D-glucuronate <-> 4-deoxy-β-L-threo-hex-4-enopyranuronose | intracellular | - | - | -
MNXR61929_i | cyclobutadipyrimidine <-> DNA-Adjacent-Pyrimidines | intracellular | 4.1.99.3 | MetaCyc_GHSZ_2195_MONOMER | -
MNXR62026_i | (6S)-5,6,7,8-tetrahydrofolate + N-formylmethionyl-tRNA(fMet) <-> 10-formyltetrahydrofolate(2-) + L-methionyl-tRNA(fMet) | intracellular | 2.1.2.9 | MetaCyc_GHSZ_2188_MONOMER | -
MNXR19655_i | DNA combined with exogenous DNA to form a recombinational junction <-> resolution of recombinational junction formation of two intact strands | intracellular | 3.1.22.4 | MetaCyc_GHSZ_222_MONOMER or MetaCyc_GHSZ_1345_MONOMER | -
BIOMASS_REACTION | glycine + L-tyrosine zwitterion + L-aspartate(1-) + L-lysinium(1+) + L-threonine zwitterion + L-isoleucine zwitterion + L-leucine zwitterion + L-valine zwitterion + L-argininium(1+) + L-asparagine zwitterion + glutamate(1-) + L-glutamine zwitterion + L-proline + L-histidine zwitterion + L-alanine zwitterion + L-serine + L-cysteine zwitterion + L-methionine zwitterion + L-phenylalanine + L-tryptophan zwitterion + AMP + GMP(3-) + CMP + UMP(2-) + dAMP + dGMP(2-) + dCMP(2-) + dTMP + glycogen + ATP -> ADP + phosphate + biomass | biomass | - | - | -
MNXR20651_i | ATP + long chain polyphosphate <-> long chain polyphosphate + ADP | intracellular | 2.7.4.1 | MetaCyc_GHSZ_491_MONOMER or MetaCyc_GHSZ_2695_MONOMER | -
MNXR61766_i | H2O + protein polypeptide chain <-> aspartate(1-) + protein polypeptide chain | intracellular | 3.4.19.5 | MetaCyc_GHSZ_925_MONOMER | -